Cardiolipin Biosynthesis CL(8:0/8:0/17:0/a-17:0) (SMP0288496)

Organism: Homo sapiens
Category: Metabolite Pathway / Metabolic

Summary:
Cardiolipin (CL) is an important component of the inner mitochondrial membrane where it constitutes about 20% of the total lipid composition. It is essential for the optimal function of numerous enzymes that are involved in mitochondrial energy metabolism (Wikipedia). Cardiolipin biosynthesis occurs mainly in the mitochondria, but there also exists an alternative synthesis route for CDP-diacylglycerol that takes place in the endoplasmic reticulum. This second route may supplement this pathway. All membrane-localized enzymes are coloured dark green in the image. First, dihydroxyacetone phosphate (or glycerone phosphate) from glycolysis is used by the cytosolic enzyme glycerol-3-phosphate dehydrogenase [NAD(+)] to synthesize sn-glycerol 3-phosphate. Second, the mitochondrial outer membrane enzyme glycerol-3-phosphate acyltransferase esterifies an acyl-group to the sn-1 position of sn-glycerol 3-phosphate to form 1-acyl-sn-glycerol 3-phosphate (lysophosphatidic acid or LPA). Third, the enzyme 1-acyl-sn-glycerol-3-phosphate acyltransferase converts LPA into phosphatidic acid (PA or 1,2-diacyl-sn-glycerol 3-phosphate) by esterifying an acyl-group to the sn-2 position of the glycerol backbone. PA is then transferred to the inner mitochondrial membrane to continue cardiolipin synthesis. Fourth, magnesium-dependent phosphatidate cytidylyltransferase catalyzes the conversion of PA into CDP-diacylglycerol. Fifth, CDP-diacylglycerol--glycerol-3-phosphate 3-phosphatidyltransferase synthesizes phosphatidylglycerophosphate (PGP). Sixth, phosphatidylglycerophosphatase and protein-tyrosine phosphatase dephosphorylates PGP to form phosphatidylglycerol (PG). Last, cardiolipin synthase catalyzes the synthesis of cardiolipin by transferring a phosphatidyl group from a second CDP-diacylglycerol to PG. It requires a divalent metal cation cofactor.

Proteins:
Glycerol-3-phosphate dehydrogenase [NAD(+)], cytoplasmic (GPD1, P21695); 1-Acyl-sn-glycerol-3-phosphate acyltransferase epsilon (AGPAT5, Q9NUQ2); Phosphatidate cytidylyltransferase 2 (CDS2, O95674); CDP-diacylglycerol--glycerol-3-phosphate 3-phosphatidyltransferase, mitochondrial (PGS1, Q32NB8); Phosphatidylglycerophosphatase and protein-tyrosine phosphatase 1 (PTPMT1, Q8WUK0); Cardiolipin synthase (CRLS1, Q9UJA2); Glycerol-3-phosphate acyltransferase

Genes in the diagram:
GPAM

Metabolites:
Coenzyme A; Cytidine monophosphate; Cytidine triphosphate; Dihydroxyacetone phosphate; Glycerol 3-phosphate; Hydrogen Ion; LysoPA(8:0/0:0); NAD; NADH; Octanoyl-CoA; PA(8:0/8:0); PG(16:0/16:0); Phosphate; Pyrophosphate; Water

Reactions among these elements:
1. Dihydroxyacetone phosphate + NADH => Glycerol 3-phosphate + NAD; catalyst: Glycerol-3-phosphate dehydrogenase [NAD(+)], cytoplasmic (GPD1)
2. Octanoyl-CoA + Glycerol 3-phosphate => Coenzyme A + LysoPA(8:0/0:0); catalyst: Glycerol-3-phosphate acyltransferase (GPAM)
3. LysoPA(8:0/0:0) + Octanoyl-CoA => Coenzyme A + PA(8:0/8:0); catalyst: 1-Acyl-sn-glycerol-3-phosphate acyltransferase epsilon

References:
PMID 16678169, PMID 21173190, PMID 22409430, PMID 18238778, PMID 16460752, PMID 24549054, PMID 7772607, PMID 14702039, PMID 17974005